Path2Models BMID000000141779: Folate biosynthesis
Organism: Streptococcus pyogenes serotype M28 (strain MGAS6180)
22 reactions and 16 genes.
The model assigns no subsystems; reactions are grouped by the KEGG pathway of their KEGG reaction, so a group may be only a fragment of its pathway. Arrows are two-way because the pipeline did not curate directions.

1. dihydrofolate:NAD+ oxidoreductase (MNXR14999_i), EC 1.5.1.3
   H(+) + NADH(2-) + folate <=> dihydrofolate(2-) + NAD(+)  (intracellular)
   Genes: M28_Spy0669
   KEGG R02235

2. 5,6,7,8-tetrahydrofolate:NAD+ oxidoreductase (MNXR14705_i), EC 1.5.1.3
   H(+) + NADH(2-) + dihydrofolate(2-) <=> (6S)-5,6,7,8-tetrahydrofolate + NAD(+)  (intracellular)
   Genes: M28_Spy0669
   KEGG R00936

3. 5,6,7,8-tetrahydrofolate:NAD+ oxidoreductase (MNXR14706_i), EC 1.5.1.3
   2 H(+) + 2 NADH(2-) + folate <=> (6S)-5,6,7,8-tetrahydrofolate + 2 NAD(+)  (intracellular)
   Genes: M28_Spy0669
   KEGG R00937

4. 5,6,7,8-tetrahydrofolate:NADP+ oxidoreductase (MNXR1561_i), EC 1.5.1.3
   H(+) + dihydrofolate(2-) + NADPH <=> NADP(+) + (6S)-5,6,7,8-tetrahydrofolate  (intracellular)
   Genes: M28_Spy0669 or MetaCyc_GHAD_722_MONOMER
   KEGG R00939

5. dihydrofolate:NADP+ oxidoreductase (MNXR2269_i), EC 1.5.1.3
   H(+) + NADPH + folate <=> dihydrofolate(2-) + NADP(+)  (intracellular)
   Genes: M28_Spy0669
   KEGG R02236

6. 7,8-dihydropteroate:L-glutamate ligase (ADP-forming) (MNXR32670_i), EC 6.3.2.12, 6.3.2.17
   H(+) + dihydrofolate(2-) + ADP + phosphate <=> ATP + L-glutamate + 7,8-dihydropteroate  (intracellular)
   Genes: M28_Spy0608 or M28_Spy0797 or MetaCyc_GHAD_662_MONOMER or MetaCyc_GHAD_853_MONOMER
   KEGG R02237

7. 2-amino-4-hydroxy-6-hydroxymethyl-7,8-dihydropteridine-diphosphate:4-aminobenzoate 2-amino-4-hydroxydihydropteridine-6-methenyltransferase (MNXR55231_i), EC 2.5.1.15
   2-Amino-4-hydroxy-6-hydroxymethyl-7,8-dihydropteridine diphosphate + 4-aminobenzoate <=> diphosphate(3-) + 7,8-dihydropteroate  (intracellular)
   Genes: M28_Spy0799 or MetaCyc_GHAD_855_MONOMER
   KEGG R03067

8. 2-amino-4-hydroxy-6-hydroxymethyl-7,8-dihydropteridine:4-aminobenzoate 2-amino-4-hydroxydihydropteridine-6-methenyltransferase (MNXR1587_i), EC 2.5.1.15
   H2O + 7,8-dihydropteroate <=> 4-aminobenzoate + 2-amino-6-(hydroxymethyl)-7,8-dihydropteridin-4-ol  (intracellular)
   Genes: M28_Spy0799
   KEGG R03066

9. ATP:2-amino-4-hydroxy-6-hydroxymethyl-7,8-dihydropteridine 6'-pyrophosphotransferase (MNXR55638_i), EC 2.7.6.3
   H(+) + 2-Amino-4-hydroxy-6-hydroxymethyl-7,8-dihydropteridine diphosphate + AMP <=> ATP + 2-amino-6-(hydroxymethyl)-7,8-dihydropteridin-4-ol  (intracellular)
   Genes: M28_Spy0801 or MetaCyc_GHAD_857_MONOMER
   KEGG R03503

10. 2-amino-4-hydroxy-6-(D-erythro-1,2,3-trihydroxypropyl)-7,8-dihydropteridine glycolaldehyde-lyase (MNXR1567_i), EC 4.1.2.25
   7,8-dihydroneopterin <=> glycolaldehyde + 2-amino-6-(hydroxymethyl)-7,8-dihydropteridin-4-ol  (intracellular)
   Genes: M28_Spy0800 or MetaCyc_GHAD_856_MONOMER
   KEGG R03504

11. 4-amino-4-deoxychorismate pyruvate-lyase (MNXR467_i), EC 4.1.3.38
   H(+) + pyruvate + 4-aminobenzoate <=> 4-amino-4-deoxychorismate(1-)  (intracellular)
   Genes: M28_Spy1682 or MetaCyc_GHAD_337_MONOMER or MetaCyc_GHAD_1755_MONOMER
   KEGG R05553

12. chorismate:L-glutamine aminotransferase (MNXR30623_i), EC 2.6.1.85
   chorismate(2-) + L-glutamine zwitterion <=> 4-amino-4-deoxychorismate(1-) + L-glutamate  (intracellular)
   Genes: M28_Spy1682 or MetaCyc_GHAD_1755_MONOMER
   KEGG R01716

13. Tetrahydrofolyl-[Glu](n):L-glutamate gamma-ligase (ADP-forming) (MNXR36005_i), EC 6.3.2.17
   Tetrahydrofolyl-[Glu](n) + ATP + L-glutamate <=> Tetrahydrofolyl-[Glu](n) + ADP + phosphate  (intracellular)
   Genes: M28_Spy0608 or M28_Spy0797
   KEGG R04241

14. Tetrahydrofolate:L-glutamate gamma-ligase (ADP-forming) (MNXR55940_i), EC 6.3.2.17
   ATP + (6S)-5,6,7,8-tetrahydrofolate + L-glutamate <=> a tetrahydrofolate-glutamate + ADP + phosphate  (intracellular)
   Genes: M28_Spy0608 or M28_Spy0797
   KEGG R00942

15. R04638 (MNXR1717_i), EC 3.6.1.-, 3.6.1.n4
   H2O + 7,8-dihydroneopterin 3'-triphosphate(4-) <=> H(+) + diphosphate(3-) + 7,8-dihydroneopterin 3'-phosphate(2-)  (intracellular)
   KEGG R04638

16. R04621 (MNXR1716_i), EC 3.6.1.-
   phosphate + 7,8-dihydroneopterin <=> 7,8-dihydroneopterin 3'-phosphate(2-) + H2O  (intracellular)
   KEGG R04621

17. 5,6,7,8-tetrahydrofolate:NADP+ oxidoreductase (MNXR14707_i), EC 1.5.1.3
   2 H(+) + 2 NADPH + folate <=> 2 NADP(+) + (6S)-5,6,7,8-tetrahydrofolate  (intracellular)
   Genes: M28_Spy0669
   KEGG R00940

18. 7-aminomethyl-7-carbaguanine:NADP+ oxidoreductase (MNXR8748_i), EC 1.7.1.13
   3 H(+) + 7-cyano-7-deazaguanine + 2 NADPH <=> 7-ammoniomethyl-7-deazaguanine + 2 NADP(+)  (intracellular)
   KEGG R07605

19. 2-Amino-4-hydroxy-6-(erythro-1,2,3-trihydroxypropyl) dihydropteridine triphosphate hydrolase (MNXR59688_i), EC 3.5.4.16
   H(+) + H2O + 7,8-dihydroneopterin 3'-triphosphate(4-) <=> 2,5-Diamino-6-(5'-triphosphoryl-3',4'-trihydroxy-2'-oxopentyl)- amino-4-oxopyrimidine  (intracellular)
   Genes: M28_Spy0798
   KEGG R04639

20. 2,5-Diaminopyrimidine nucleoside triphosphate mutase (MNXR59765_i), EC 3.5.4.16
   H(+) + triaminopyrimidine triphosphate <=> 2,5-Diamino-6-(5'-triphosphoryl-3',4'-trihydroxy-2'-oxopentyl)- amino-4-oxopyrimidine  (intracellular)
   Genes: M28_Spy0798
   KEGG R05048

21. GTP 8,9-hydrolase (MNXR59148_i), EC 3.5.4.16
   H(+) + H2O + GTP <=> Formamidopyrimidine nucleoside triphosphate  (intracellular)
   Genes: M28_Spy0798
   KEGG R00428

22. formamidopyrimidine nucleoside triphosphate amidohydrolase (MNXR59764_i), EC 3.5.4.16
   H2O + Formamidopyrimidine nucleoside triphosphate <=> 2 H(+) + formate + triaminopyrimidine triphosphate  (intracellular)
   Genes: M28_Spy0798
   KEGG R05046

Genes: M28_Spy0669, MetaCyc_GHAD_722_MONOMER, M28_Spy1682, MetaCyc_GHAD_1755_MONOMER, MetaCyc_GHAD_337_MONOMER, M28_Spy0608, M28_Spy0797, MetaCyc_GHAD_662_MONOMER, MetaCyc_GHAD_853_MONOMER, M28_Spy0799, MetaCyc_GHAD_855_MONOMER, M28_Spy0801, MetaCyc_GHAD_857_MONOMER, M28_Spy0800, MetaCyc_GHAD_856_MONOMER, M28_Spy0798